One subsystem of Generic genome-scale metabolic model of Homo sapiens (QuantitativeBiology/ai-hackathon-humangem), a genome-scale metabolic model of Homo sapiens: 45 reactions and 20 genes.

reaction | equation | compartment | EC | gene rule | PMID
UDP-GlcNAc:betaGal beta-1,3-N-acetylglucosaminyltransferase (LacCer pool) | LacCer pool + UDP-N-acetylglucosamine -> H+ + lc3Cer + UDP | Golgi apparatus | 2.4.1.206 | B3GNT5 | -
beta-1,3-galactosyltransferase (lc3Cer) | lc3Cer + UDP-galactose -> H+ + lc4Cer + UDP | Golgi apparatus | 2.4.1.- | B3GALT5 | -
type 1 galactoside alpha-(1,2)-fucosyltransferase (GDP-L-fucose) | GDP-L-fucose + lc4Cer -> GDP + H+ + type I H glycolipid | Golgi apparatus | 2.4.1.69 | FUT1 or FUT2 | -
type I H glycolipid to G00042 conversion | type I H glycolipid + UDP-N-acetyl-D-galactosamine -> H+ + type I A glycolipid + UDP | Golgi apparatus | - | ABO | -
3-galactosyl-N-acetylglucosaminide 4-alpha-L-fucosyltransferase (GDP-L-fucose) | GDP-L-fucose + type I A glycolipid -> fucacgalfucgalacglcgalgluside heparan sulfate + GDP + H+ | Golgi apparatus | 2.4.1.65 | FUT5 or FUT6 or FUT3 | -
type I H glycolipid to type I B glycolipid conversion | type I H glycolipid + UDP-galactose -> H+ + type I B glycolipid + UDP | Golgi apparatus | 2.4.1.40 | ABO | -
3-galactosyl-N-acetylglucosaminide 4-alpha-L-fucosyltransferase (GDP-L-fucose) | GDP-L-fucose + type I B glycolipid -> fucgalfucgalacglcgalgluside heparan sulfate + GDP + H+ | Golgi apparatus | 2.4.1.65 | FUT5 or FUT6 or FUT3 | -
3-galactosyl-N-acetylglucosaminide 4-alpha-L-fucosyltransferase (GDP-L-fucose) | GDP-L-fucose + type I H glycolipid -> GDP + H+ + Leb Glycolipid | Golgi apparatus | 2.4.1.65 | FUT3 or FUT5 | 12493760, 1977660, 7721776
N-acetyllactosaminide alpha-2,3-sialyltransferase (CMP-N-acetylneuraminate) | CMP-N-acetylneuraminate + lc4Cer -> acngalacglcgalgluside heparan sulfate + CMP + H+ | Golgi apparatus | 2.4.3.6 | ST3GAL4 or ST3GAL3 | -
fucosyltransferase 3 (Lewis blood group) (acngalacglcgalgluside heparan sulfate) | acngalacglcgalgluside heparan sulfate + GDP-L-fucose -> GDP + H+ + IV3Neu5Ac,III4Fuc-Lc4Cer | Golgi apparatus | 2.4.1.- | FUT3 | -
UDP-GlcNAc:betaGal beta-1,3-N-acetylglucosaminyltransferase (lc3Cer) | lc3Cer + UDP-galactose -> H+ + lactoneotetraosylceramide + UDP | Golgi apparatus | 2.4.1.- | B3GNT3 | -
UDP-GlcNAc:betaGal beta-1,3-N-acetylglucosaminyltransferase (lactoneotetraosylceramide) | lactoneotetraosylceramide + UDP-N-acetylglucosamine -> H+ + nLc5Cer + UDP | Golgi apparatus | 2.4.1.- | B3GNT2 | -
beta-1,4-galactosyltransferase (nLc5Cer) | nLc5Cer + UDP-galactose -> H+ + nLc6Cer + UDP | Golgi apparatus | 2.4.1.- | B4GALT1 or B4GALT2 or B4GALT4 or B4GALT3 | 10072769
type 1 galactoside alpha-(1,2)-fucosyltransferase (GDP-L-fucose) | GDP-L-fucose + nLc6Cer -> GDP + H+ + VI2Fuc-nLc6 | Golgi apparatus | 2.4.1.69 | FUT1 or FUT2 | -
UDP-N-acetyl-D-galactosamine to acgalfucgalacglcgal14acglcgalgluside... conversion | UDP-N-acetyl-D-galactosamine + VI2Fuc-nLc6 -> acgalfucgalacglcgal14acglcgalgluside heparan sulfate + H+ + UDP | Golgi apparatus | 2.4.1.40 | ABO | -
UDP-GlcNAc:betaGal beta-1,3-N-acetylglucosaminyltransferase | acgalfucgalacglcgal14acglcgalgluside heparan sulfate + UDP-galactose -> galacgalfucgalacglcgal14acglcgalgluside heparan sulfate + H+ + UDP | Golgi apparatus | 2.4.1.- | B3GNT3 | -
type 1 galactoside alpha-(1,2)-fucosyltransferase | galacgalfucgalacglcgal14acglcgalgluside heparan sulfate + GDP-L-fucose -> fucgalacgalfucgalacglcgal14acglcgalgluside heparan sulfate + GDP + H+ | Golgi apparatus | 2.4.1.69 | FUT1 or FUT2 | -
fucgalacgalfucgalacglcgal14acglcgalglusi... to type IIIAb conversion | fucgalacgalfucgalacglcgal14acglcgalgluside heparan sulfate + UDP-N-acetyl-D-galactosamine -> H+ + type IIIAb + UDP | Golgi apparatus | 2.4.1.40 | ABO | -
UDP-galactose to galfucgalacglcgal14acglcgalglus... conversion | UDP-galactose + VI2Fuc-nLc6 -> G00083 + H+ + UDP | Golgi apparatus | 2.4.1.40 | ABO | -
fucosyltransferase (GDP-L-fucose) | GDP-L-fucose + VI2Fuc-nLc6 -> fucfucgalacglcgal14acglcgalgluside heparan sulfate + GDP + H+ | Golgi apparatus | 2.4.1.- | FUT9 | -
fucosyltransferase (fucfucgalacglcgal14acglcgalgluside heparan sulfate) | fucfucgalacglcgal14acglcgalgluside heparan sulfate + GDP-L-fucose -> fucfucfucgalacglcgal14acglcgalgluside heparan sulfate + GDP + H+ | Golgi apparatus | 2.4.1.- | FUT9 | -
UDP-GlcNAc:betaGal beta-1,3-N-acetylglucosaminyltransferase (nLc6Cer) | nLc6Cer + UDP-N-acetylglucosamine -> H+ + nLc7Cer + UDP | Golgi apparatus | 2.4.1.149 | B3GNT2 | -
UDP-GlcNAc:betaGal beta-1,3-N-acetylglucosaminyltransferase (nLc7Cer) | nLc7Cer + UDP-galactose -> H+ + nLc8Cer + UDP | Golgi apparatus | 2.4.1.- | B3GNT3 | -
fucosyltransferase (GDP-L-fucose) | GDP-L-fucose + nLc8Cer -> fucgalacglc13galacglcgal14acglcgalgluside heparan sulfate + GDP + H+ | Golgi apparatus | 2.4.1.- | FUT9 | -
fucosyltransferase (fucgalacglc13galacglcgal14acglcgalgluside heparan sulfate) | fucgalacglc13galacglcgal14acglcgalgluside heparan sulfate + GDP-L-fucose -> fucfucgalacglc13galacglcgal14acglcgalgluside heparan sulfate + GDP + H+ | Golgi apparatus | 2.4.1.- | FUT9 | -
fucosyltransferase | fucfucgalacglc13galacglcgal14acglcgalgluside heparan sulfate + GDP-L-fucose -> fucfucfucgalacglc13galacglcgal14acglcgalgluside heparan sulfate + GDP + H+ | Golgi apparatus | 2.4.1.- | FUT9 | -
glucosaminyl (N-acetyl) transferase 2 (I blood group) (nLc6Cer) | nLc6Cer + UDP-N-acetylglucosamine -> G00077 + H+ + UDP | Golgi apparatus | 2.4.1.150 | GCNT2 | -
beta-1,4-galactosyltransferase (G00077) | G00077 + UDP-galactose -> H+ + iso-nLc8Cer + UDP | Golgi apparatus | 2.4.1.- | B4GALT1 or B4GALT2 or B4GALT3 or B4GALT4 | 9405390, 9792633
Galactoside 2-Alpha-L-Fucosyltransferase 1 | 2 GDP-L-fucose + iso-nLc8Cer -> fucfucgalacglcgalacglcgal14acglcgalgluside heparan sulfate + 2 GDP + 2 H+ | Golgi apparatus | 2.4.1.69 | FUT1 | 2118655
ABO, alpha 1-3-N-acetylgalactosaminyltransferase and alpha 1-3-galactosyltransferase | fucfucgalacglcgalacglcgal14acglcgalgluside heparan sulfate + 2 UDP-galactose -> galgalfucfucgalacglcgalacglcgal14acglcgalgluside heparan sulfate + 2 H+ + 2 UDP | Golgi apparatus | 2.4.1.40 | ABO | -
fucosyltransferase (GDP-L-fucose) | GDP-L-fucose + nLc6Cer -> GDP + H+ + V3Fuc-nLc6Cer | Golgi apparatus | 2.4.1.- | FUT9 | -
fucosyltransferase (GDP-L-fucose) | GDP-L-fucose + V3Fuc-nLc6Cer -> fucfuc132galacglcgal14acglcgalgluside heparan sulfate + GDP + H+ | Golgi apparatus | 2.4.1.- | FUT9 | -
fucosyltransferase (GDP-L-fucose) | GDP-L-fucose + nLc6Cer -> GDP + H+ + III3Fuc-nLc6Cer | Golgi apparatus | 2.4.1.- | FUT9 | -
ST3 beta-galactoside alpha-2,3-sialyltransferase (CMP-N-acetylneuraminate) | CMP-N-acetylneuraminate + nLc6Cer -> CMP + H+ + VI3NeuAc-nLc6Cer | Golgi apparatus | 2.4.3.6 | ST3GAL6 | -
type 1 galactoside alpha-(1,2)-fucosyltransferase (GDP-L-fucose) | GDP-L-fucose + lactoneotetraosylceramide -> GDP + H+ + type II H glycolipid | Golgi apparatus | 2.4.1.69 | FUT1 or FUT2 | -
type II H glycolipid to galfuc12gal14acglcgalgluside heparan... conversion | type II H glycolipid + UDP-galactose -> galfuc12gal14acglcgalgluside heparan sulfate + H+ + UDP | Golgi apparatus | 2.4.1.40 | ABO | -
type II H glycolipid to acgalfuc12gal14acglcgalgluside heparan... conversion | type II H glycolipid + UDP-N-acetyl-D-galactosamine -> acgalfuc12gal14acglcgalgluside heparan sulfate + H+ + UDP | Golgi apparatus | 2.4.1.40 | ABO | -
UDP-GlcNAc:betaGal beta-1,3-N-acetylglucosaminyltransferase | acgalfuc12gal14acglcgalgluside heparan sulfate + UDP-galactose -> galacgalfuc12gal14acglcgalgluside heparan sulfate + H+ + UDP | Golgi apparatus | 2.4.1.- | B3GNT3 | -
type 1 galactoside alpha-(1,2)-fucosyltransferase | galacgalfuc12gal14acglcgalgluside heparan sulfate + GDP-L-fucose -> GDP + H+ + type III H glycolipid | Golgi apparatus | 2.4.1.69 | FUT1 or FUT2 | -
G00058 to G00059 conversion | type III H glycolipid + UDP-N-acetyl-D-galactosamine -> H+ + type III A glycolipid + UDP | Golgi apparatus | 2.4.1.40 | ABO | -
alpha-(1,3)-fucosyltransferase (type II H glycolipid) | GDP-L-fucose + type II H glycolipid -> GDP + H+ + Ley Glycolipid | Golgi apparatus | 2.4.1.152 | FUT9 | 10386598
fucosyltransferase (GDP-L-fucose) | GDP-L-fucose + lactoneotetraosylceramide -> GDP + H+ + lacto-N-fucopentaosyl-III-ceramide | Golgi apparatus | 2.4.1.- | FUT9 | -
ST3 beta-galactoside alpha-2,3-sialyltransferase (CMP-N-acetylneuraminate) | CMP-N-acetylneuraminate + lactoneotetraosylceramide -> CMP + H+ + sialyl-3-paragloboside | Golgi apparatus | 2.4.3.6 | ST3GAL6 | -
fucosyltransferase (GDP-L-fucose) | GDP-L-fucose + sialyl-3-paragloboside -> GDP + H+ + IV3NeuAc,III3Fuc-nLc4Cer | Golgi apparatus | 2.4.1.- | FUT9 | -
ST8 alpha-N-acetyl-neuraminide alpha-2,8-sialyltransferase (CMP-N-acetylneuraminate) | CMP-N-acetylneuraminate + sialyl-3-paragloboside -> 3,8-LD1 + CMP + H+ | Golgi apparatus | 2.4.99.- | ST8SIA5 | -

Genes: B4GALT1, B4GALT2, B4GALT4, B4GALT3, FUT1, FUT2, ABO, FUT5, FUT6, FUT3, B3GNT5, B3GALT5, B3GNT3, B3GNT2, FUT9, GCNT2, ST3GAL4, ST3GAL3, ST3GAL6, ST8SIA5

Subsystem: Blood group biosynthesis